One subsystem of output_orthofinder_from_HS (PaulineGHG/aucomana), a genome-scale metabolic model of an organism or community that the file does not name: 5 reactions and 11 genes.

1. ribonucleoside-diphosphate reductase
   CDP + a reduced thioredoxin → dCDP + an oxidized thioredoxin + H2O  (cytosol)
   Genes: (EC042_2873) or (EC042_2474) or (EC042_2874) or (EC042_2475) or (EC042_2982)

2. dUTP diphosphatase
   dUTP + H2O → H+ + dUMP + diphosphate  (cytosol)
   Genes: EC042_3946

3. thymidylate synthase
   a 5,10-methylenetetrahydrofolate + dUMP → dTMP + a 7,8-dihydrofolate  (cytosol)
   Genes: EC042_3024

4. appr-1-p processing enzyme domain protein
   ATP + dTMP → ADP + dTDP  (cytosol)
   Genes: (EC042_1168) or (EC042_1112) or (EC042_1146 and EC042_0271)

5. ribonucleoside-diphosphate reductase
   UDP + a reduced thioredoxin → dUDP + an oxidized thioredoxin + H2O  (cytosol)
   Genes: (EC042_2873) or (EC042_2474) or (EC042_2874) or (EC042_2475) or (EC042_2982)

Genes: EC042_2873, EC042_2474, EC042_2874, EC042_2475, EC042_2982, EC042_1168, EC042_1112, EC042_1146, EC042_0271, EC042_3946, EC042_3024

Subsystem: pyrimidine deoxyribonucleotides de novo biosynthesis I